AGORA 1.03 Methanobrevibacter ruminantium M1: Folate metabolism
Organism: Methanobrevibacter ruminantium M1
9 reactions and 3 genes.

reaction | equation | compartment | EC | gene rule | PMID
ADCS: 4-amino-4-deoxychorismate synthase | chorismate + L-glutamine → 4-amino-4-deoxychorismate + L-glutamate(1-) | cytosol | 2.6.1.85 | g.224117.CDS.949 | -
FOLR3: tetrahydrofolate NAD oxidoreductase | 2 Nicotinamide adenine dinucleotide + 5,6,7,8-Tetrahydrofolate ⇌ Folate + proton + 2 Nicotinamide adenine dinucleotide - reduced | cytosol | - | unknown gene | -
MTHFD: Methylenetetrahydrofolate Dehydrogenase (NADP) | 5,10-Methylenetetrahydrofolate + Nicotinamide adenine dinucleotide phosphate ⇌ 5,10-Methenyltetrahydrofolate + Nicotinamide adenine dinucleotide phosphate - reduced | cytosol | 1.5.1.5 | - | -
MTHFD2: Methylenetetrahydrofolate Dehydrogenase (NAD) | 5,10-Methylenetetrahydrofolate + Nicotinamide adenine dinucleotide ⇌ 5,10-Methenyltetrahydrofolate + Nicotinamide adenine dinucleotide - reduced | cytosol | 1.5.1.15 | - | -
r0120: GTP 7, 8-8, 9-Dihydrolase | GTP + Water → Formamidopyrimidine nucleoside triphosphate | cytosol | 3.5.4.16 | g.224117.CDS.1789 or g.224117.CDS.1558 | -
r0775: Formamidopyrimidine Nucleoside Triphosphate 7, 8-8, 9-Dihydrolase | Formamidopyrimidine nucleoside triphosphate + Water → 2,5-Diaminopyrimidine nucleoside triphosphate + Formate + proton | cytosol | 3.5.4.16 | g.224117.CDS.1789 or g.224117.CDS.1558 | -
r0777: GTP 7, 8-8, 9-Dihydrolase | 2,5-Diaminopyrimidine nucleoside triphosphate → 2,5-Diamino-6-(5-triphosphoryl-3,4-trihydroxy-2-oxopentyl)- amino-4-oxopyrimidine | cytosol | 3.5.4.16 | g.224117.CDS.1789 or g.224117.CDS.1558 | -
FTHFL: Formate-Tetrahydrofolate Ligase | ATP + Formate + 5,6,7,8-Tetrahydrofolate → 10-Formyltetrahydrofolate + ADP + hydrogenphosphate | cytosol | - | unknown gene | -
r0708: 2-Amino-4-Hydroxy-6- (Erythro-1, 2, 3-Trihydroxypropyl) Dihydropteridine Triphosphate 7, 8-8, 9-Dihydrolase | 7,8-dihydroneopterin 3-triphosphate(4-) + Water → 2,5-Diamino-6-(5-triphosphoryl-3,4-trihydroxy-2-oxopentyl)- amino-4-oxopyrimidine | cytosol | 3.5.4.16 | g.224117.CDS.1789 or g.224117.CDS.1558 | -